Thiamine metabolism in Streptococcus agalactiae GB00279
Subsystem of AGORA2 Streptococcus agalactiae GB00279, a genome-scale metabolic model of Streptococcus agalactiae GB00279, version 2.01. It holds 10 reactions and 17 genes.

reaction | equation | compartment | EC | gene rule | PMID
tRNA uracil 4-sulfurtransferase | Adenylyl-[ThiS protein] + S-sulfanylcysteine-[IscS protein] + NADPH <=> AMP + HS-[IscS protein] + NADP+ + Thiocarboxy-[ThiS protein] | cytosol | - | 1154914.3.1435_15.peg | -
thiazole phosphate synthesis | ATP + L-cysteine + 1-deoxy-D-xylulose 5-phosphate + L-tyrosine => 4-Hydroxy-benzyl alcohol + 4-Methyl-5-(2-phosphoethyl)-thiazole + L-alanine + AMP + CO2 + H2O + H+ + Diphosphate | cytosol | - | unknown genes and (SAG0323_RS117565 or WP_000863502.1 or WP_000173341.1 or WP_000639603.1) and unknown genes | -
thiamine-phosphate diphosphorylase | 2-Methyl-4-amino-5-hydroxymethylpyrimidine diphosphate + 4-Methyl-5-(2-phosphoethyl)-thiazole + H+ => Diphosphate + Thiamin monophosphate | cytosol | 2.5.1.3 | SAG0323_RS112560 | -
thiamine-phosphate kinase | ATP + Thiamin monophosphate => ADP + Thiamine diphosphate | cytosol | 2.7.4.16 | WP_000241525.1 or SAG0323_RS114315 | -
Thiamine-phosphate diphosphorylase | 2-Methyl-4-amino-5-hydroxymethylpyrimidine diphosphate + 4-Methyl-5-[2-(phosphonooxy)ethyl]-1,3-thiazole-2-carboxylate + 2 H+ <=> CO2 + Diphosphate + Thiamin monophosphate | cytosol | - | 1154914.3.1857_5.peg | -
Thiamin Pyrophosphokinase (Ec 2.7.6.2) | ATP + Thiamin => AMP + H+ + Thiamine diphosphate | cytosol | 2.7.6.2 | SAG0323_RS118885 | -
thiaminase | H2O + Thiamin => 4-Amino-5-hydroxymethyl-2-methylpyrimidine + 4-Methyl-5-(2-hydroxyethyl)-thiazole + H+ | cytosol | 3.5.99.2 | SAG0323_RS0111165 or (SAG0323_RS112280 or WP_001263956.1) | -
hydroxymethylpyrimidine kinase (ATP) | 4-Amino-5-hydroxymethyl-2-methylpyrimidine + ATP => 4-Amino-2-methyl-5-phosphomethylpyrimidine + ADP + H+ | cytosol | 2.7.1.49 | SAG0323_RS112550 | -
phosphomethylpyrimidine kinase | 4-Amino-2-methyl-5-phosphomethylpyrimidine + ATP => 2-Methyl-4-amino-5-hydroxymethylpyrimidine diphosphate + ADP | cytosol | 2.7.4.7 | 1154914.3.1859_18.peg | -
hydroxyethylthiazole kinase | 4-Methyl-5-(2-hydroxyethyl)-thiazole + ATP => 4-Methyl-5-(2-phosphoethyl)-thiazole + ADP + H+ | cytosol | 2.7.1.50 | WP_000280417.1 or SAG0323_RS112555 | -

Genes: WP_000280417.1, SAG0323_RS112555, SAG0323_RS112550, 1154914.3.1859_18.peg, 1154914.3.1435_15.peg, SAG0323_RS117565, WP_000863502.1, WP_000173341.1, WP_000639603.1, SAG0323_RS118885, SAG0323_RS0111165, SAG0323_RS112280, WP_001263956.1, WP_000241525.1, SAG0323_RS114315, SAG0323_RS112560, 1154914.3.1857_5.peg